Oscillatoria-nigro-viridis (paromita98/RECONSTRUCTION-OF-GENOME-SCALE-METABOLIC-MODEL): vitamin E biosynthesis (tocopherols)
Organism: an organism or community that the file does not name
4 reactions.

1. Phenylpyruvate:oxygen oxidoreductase (hydroxylating,decarboxylating), EC 1.13.11.27
   O2 + Phenylpyruvate → CO2 + 2-Hydroxyphenylacetate  (cytosol)

2. 4-Hydroxyphenylpyruvate:oxygen oxidoreductase (hydroxylating,decarboxylating), EC 1.13.11.27
   O2 + p-hydroxyphenylpyruvate → CO2 + Homogentisate  (cytosol)

3. S-adenosyl-L-methionine:gamma-tocopherol 5-O-methyltransferase, EC 2.1.1.95
   S-Adenosyl-L-methionine + gamma-Tocopherol → H+ + S-Adenosyl-homocysteine + Vitamin E  (cytosol)

4. S-adenosyl-L-methionine:delta-tocopherol 5-O-methyltransferase, EC 2.1.1.95
   S-Adenosyl-L-methionine + delta-Tocopherol → H+ + S-Adenosyl-homocysteine + beta-Tocopherol  (cytosol)